Path2Models BMID000000141503: Reactions with no subsystem (part 1 of 3)
Organism: Methanococcoides burtonii (strain DSM 6242)
350 reactions and 280 genes.

1. citrate hydroxymutase (MNXR30608_i), EC 4.2.1.3
   isocitrate(3-) <=> citrate  (intracellular)
   Genes: MBUR_RS01605 [Mbur_0316]

2. RXN-14047
   citrate <=> D-threo-isocitrate(3-)  (intracellular)
   Genes: MetaCyc_GHBZ_328_MONOMER or MetaCyc_GHBZ_1499_MONOMER or MetaCyc_GHBZ_1500_MONOMER

3. MNXR5632_i, EC 1.1.1.-, 1.1.1.42
   H(+) + oxalatosuccinate(3-) + NADPH <=> D-threo-isocitrate(3-) + NADP(+)  (intracellular)
   Genes: MetaCyc_GHBZ_1094_MONOMER

4. MNXR444_i, EC 4.2.1.3
   H2O + cis-aconitate(3-) <=> D-threo-isocitrate(3-)  (intracellular)
   Genes: MetaCyc_GHBZ_328_MONOMER or MetaCyc_GHBZ_1499_MONOMER or MetaCyc_GHBZ_1500_MONOMER

5. MNXR3069_i, EC 1.1.1.42
   D-threo-isocitrate(3-) + NADP(+) <=> CO(2) + 2-oxoglutarate + NADPH  (intracellular)
   Genes: MetaCyc_GHBZ_1094_MONOMER

6. 2-Oxoglutarate dehydrogenase complex (MNXR595_i), EC 1.2.1.52, 1.2.4.2, 1.8.1.4, 2.3.1.61
   CoA + 2-oxoglutarate + NAD(+) <=> NADH(2-) + CO(2) + succinyl-CoA(5-)  (intracellular)
   Genes: MBUR_RS04575 [Mbur_0889] or MBUR_RS04580 [Mbur_0890] or MBUR_RS09235 [Mbur_1783]

7. pyruvate:NAD+ 2-oxidoreductase (CoA-acetylating) (MNXR4132_i), EC 1.2.1.-, 1.2.1.51, 1.2.4.1, 1.8.1.4, 2.3.1.12
   CoA + pyruvate + NAD(+) <=> NADH(2-) + CO(2) + acetyl-CoA(4-)  (intracellular)
   Genes: MBUR_RS09235 [Mbur_1783] or MBUR_RS11140 [Mbur_2155] or porD [Mbur_2156] or porA [Mbur_2157] or porB [Mbur_2158] or MetaCyc_GHBZ_1819_MONOMER

8. Tetrahydrosarcinapterin + Acetyl-CoA <=> 5-Methyl-H4SPT + CoA + CO (R10219_i), EC 2.3.1.-
   5,6,7,8-tetrahydrosarcinapterin + acetyl-CoA(4-) <=> 5-methyltetrahydrosarcinapterin(4-) + CoA + carbon monoxide(1+)  (intracellular)
   Genes: cdhA [Mbur_0858] or cdhB [Mbur_0859] or cdhC [Mbur_0860] or cdhD [Mbur_0862] or acsC [Mbur_0863]

9. MNXR62040_i, EC 2.1.1.-
   5,6,7,8-tetrahydrosarcinapterin + methyl-CoM(1-) <=> 5-methyltetrahydrosarcinapterin(4-) + coenzyme M  (intracellular)

10. MNXR62710_i, EC 2.1.1.245
   5,6,7,8-tetrahydrosarcinapterin + a [methyl-Co(III) corrinoid Fe-S protein] <=> 5-methyltetrahydrosarcinapterin(4-) + a [Co(I) corrinoid Fe-S protein]  (intracellular)
   Genes: MetaCyc_GHBZ_876_MONOMER or MetaCyc_GHBZ_877_MONOMER or MetaCyc_GHBZ_879_MONOMER or MetaCyc_GHBZ_880_MONOMER

11. MNXR61897_i, EC 2.1.1.-
   2 H(+) + CoA + CO(2) + 2 reduced ferredoxin + 5-methyltetrahydrosarcinapterin(4-) <=> 5,6,7,8-tetrahydrosarcinapterin + 2 oxidized ferredoxin + H2O + acetyl-CoA(4-)  (intracellular)
   Genes: MetaCyc_GHBZ_876_MONOMER or MetaCyc_GHBZ_877_MONOMER or MetaCyc_GHBZ_879_MONOMER or MetaCyc_GHBZ_880_MONOMER

12. Acyl-CoA:beta-D-galactoside 6-acetyltransferase (MNXR35737_i), EC 2.3.1.18
   CoA + 6-O-acetyl-beta-D-galactoside <=> acetyl-CoA(4-) + a beta-D-galactoside  (intracellular)
   Genes: MetaCyc_GHBZ_737_MONOMER

13. MNXR61944_i, EC 2.3.1.86
   H(+) + NADH(2-) + acetyl-CoA(4-) + NADPH + malonyl-CoA <=> CoA + CO(2) + acyl-CoA + NADP(+) + NAD(+)  (intracellular)
   Genes: MetaCyc_GHBZ_677_MONOMER

14. MNXR22988_i, EC 6.2.1.3
   diphosphate(3-) + AMP + acyl-CoA <=> CoA + ATP + oleate  (intracellular)
   Genes: MetaCyc_GHBZ_1373_MONOMER

15. MNXR2010_i, EC 6.2.1.3
   diphosphate(3-) + AMP + oleoyl-CoA(4-) <=> CoA + ATP + oleate  (intracellular)
   Genes: MetaCyc_GHBZ_1373_MONOMER

16. 2-oxoglutarate:[dihydrolipoyllysine-residue succinyltransferase]-lipoyllysine 2-oxidoreductase (decarboxylating, acceptor-succinylating) (MNXR48458_i), EC 1.2.4.2
   2 H(+) + 2-oxoglutarate + Enzyme N6-(lipoyl)lysine <=> CO(2) + [Dihydrolipoyllysine-residue succinyltransferase] S-succinyldihydrolipoyllysine  (intracellular)
   Genes: MBUR_RS04575 [Mbur_0889] or MBUR_RS04580 [Mbur_0890] or MBUR_RS09235 [Mbur_1783]

17. RXN-13158.c (MNXR5662_i), EC 1.1.1.85
   NAD(+) + (2R,3S)-3-isopropylmalate(2-) <=> NADH(2-) + CO(2) + 4-methyl-2-oxopentanoate  (intracellular)
   Genes: MBUR_RS08410 [Mbur_1632] or MetaCyc_GHBZ_1663_MONOMER

18. MNXR63289_i
   H(+) + 2-acetyllactate + an oxidized electron acceptor <=> CO(2) + butane-2,3-dione + AH2  (intracellular)

19. succinate:acceptor oxidoreductase (MNXR56677_i), EC 1.3.99.1
   AH2 + fumarate(2-) <=> succinate(2-) + an oxidized electron acceptor  (intracellular)
   Genes: MBUR_RS00485 [Mbur_0094] or MetaCyc_GHBZ_99_MONOMER

20. MNXR58298_i, EC 1.2.99.2
   H2O + carbon monoxide + an oxidized electron acceptor <=> CO(2) + AH2  (intracellular)
   Genes: MetaCyc_GHBZ_875_MONOMER

21. MNXR62132_i
   2 H(+) + 5,6,7,8-tetrahydromethanopterin(3-) + 2 an oxidized electron acceptor <=> 2 AH2 + dihydromethanopterin  (intracellular)

22. ammonia:acceptor oxidoreductase (MNXR56715_i), EC 1.7.99.1
   AH2 + hydroxylamine <=> NH4(+) + H2O + an oxidized electron acceptor  (intracellular)
   Genes: MetaCyc_GHBZ_1074_MONOMER or MetaCyc_GHBZ_1690_MONOMER

23. MNXR62090_i
   H(+) + AH2 + 2-(sulfomethyl)thiazolidine-4-carboxylate <=> sulfoethylcysteine + an oxidized electron acceptor  (intracellular)

24. NADH:acceptor oxidoreductase (MNXR56309_i), EC 1.6.99.3, 1.6.99.5
   H(+) + NADH(2-) + an oxidized electron acceptor <=> AH2 + NAD(+)  (intracellular)
   Genes: MetaCyc_GHBZ_1319_MONOMER or MetaCyc_GHBZ_140_MONOMER or MetaCyc_GHBZ_143_MONOMER or MetaCyc_GHBZ_1310_MONOMER or MetaCyc_GHBZ_1311_MONOMER or MetaCyc_GHBZ_1312_MONOMER

25. MNXR62107_i, EC 1.8.1.-
   H2O + NAD(+) + a primary alcohol <=> H(+) + NADH(2-) + alkyl hydroperoxide  (intracellular)
   Genes: MetaCyc_GHBZ_272_MONOMER

26. MNXR61450_i, EC 1.11.1.15
   [protein]-disulfide + H2O + a primary alcohol <=> alkyl hydroperoxide + 2 peptidyl-cysteine  (intracellular)
   Genes: MetaCyc_GHBZ_981_MONOMER

27. MNXR63926_i, EC 1.11.1.15
   thioredoxin + alkyl hydroperoxide <=> thioredoxin disulfide + H2O + a primary alcohol  (intracellular)
   Genes: MetaCyc_GHBZ_981_MONOMER

28. O3-acetyl-L-serine:thiosulfate 2-amino-2-carboxyethyltransferase (reducing, L-cysteine-forming) (MNXR15807_i), EC 2.5.1.47, 2.5.1.49, 4.2.99.8
   H(+) + thioredoxin + trioxidosulfanidosulfate(1-) + O-acetyl-L-serine zwitterion <=> thioredoxin disulfide + acetate + L-cysteine zwitterion + HSO(3)(-)  (intracellular)
   Genes: cysK [Mbur_0413] or MBUR_RS04095 [Mbur_0797]

29. MNXR32316_i, EC 2.1.1.152
   H(+) + S-adenosyl-L-homocysteine + acetate + precorrin-6A <=> precorrin-5(8-) + S-adenosyl-L-methionine + H2O  (intracellular)
   Genes: MetaCyc_GHBZ_2407_MONOMER

30. MNXR20802_i
   2 S-adenosyl-L-homocysteine + dihydromethanopterin <=> demethylated 7,8-dihydromethanopterin + 2 S-adenosyl-L-methionine  (intracellular)

31. MNXR20790_i
   diphosphate(3-) + demethylated 7,8-dihydromethanopterin <=> 7,8-H2pterin-6-ylmethyl-l-(4-aminophenyl)-1-deoxy-5-[1-α -D- ribofuranosyl triphosphate]-D-ribitol + (R)-2-hydroxyglutarate  (intracellular)

32. MNXR20789_i
   7,8-H2pterin-6-ylmethyl-l-(4-aminophenyl)-1-deoxy-5-[1-α -D- ribofuranosyl 5-phosphate]-D-ribitol + ATP <=> 7,8-H2pterin-6-ylmethyl-l-(4-aminophenyl)-1-deoxy-5-[1-α -D- ribofuranosyl triphosphate]-D-ribitol + AMP  (intracellular)

33. MNXR6043_i, EC 2.1.1.107
   S-adenosyl-L-homocysteine + precorrin-2(7-) <=> S-adenosyl-L-methionine + precorrin-1(8-)  (intracellular)
   Genes: MetaCyc_GHBZ_1126_MONOMER

34. S-adenosyl-L-methionine:uroporphyrinogen-III C-methyltransferase (MNXR5475_i), EC 2.1.1.107
   H(+) + S-adenosyl-L-homocysteine + precorrin-1(8-) <=> S-adenosyl-L-methionine + uroporphyrinogen III(8-)  (intracellular)
   Genes: MetaCyc_GHBZ_1253_MONOMER or MetaCyc_GHBZ_1126_MONOMER

35. MNXR62590_i
   H(+) + N2-dimethylguanine10 in tRNA + S-adenosyl-L-homocysteine <=> S-adenosyl-L-methionine + an N2-methylguanine10 in tRNA  (intracellular)
   Genes: MetaCyc_GHBZ_673_MONOMER

36. MNXR57538_i, EC 2.1.1.214
   H(+) + S-adenosyl-L-homocysteine + an N2-methylguanine10 in tRNA <=> S-adenosyl-L-methionine + a guanine10 in tRNA  (intracellular)

37. MNXR57535_i, EC 2.1.1.213
   2 H(+) + N2-dimethylguanine10 in tRNA + 2 S-adenosyl-L-homocysteine <=> 2 S-adenosyl-L-methionine + a guanine10 in tRNA  (intracellular)
   Genes: MetaCyc_GHBZ_673_MONOMER

38. MNXR49457_i
   H(+) + 5'-S-methyl-5'-thioadenosine + 2-(3-carboxy-3-aminopropyl)-L-histidine in eEF-2 <=> S-adenosyl-L-methionine + an L-histidine in eEF-2  (intracellular)

39. MNXR21426_i, EC 2.1.1.98
   H(+) + S-adenosyl-L-homocysteine + 2-[3-carboxy-3-(dimethylammonio)propyl]-L-histidine in eEF-2 <=> S-adenosyl-L-methionine + 2-[3-carboxy-3-(methylammonio)propyl]-L-histidine in eEF-2  (intracellular)
   Genes: MetaCyc_GHBZ_994_MONOMER

40. MNXR37393_i, EC 2.1.1.98
   H(+) + S-adenosyl-L-homocysteine + 2-[3-carboxy-3-(methylammonio)propyl]-L-histidine in eEF-2 <=> S-adenosyl-L-methionine + 2-(3-carboxy-3-aminopropyl)-L-histidine in eEF-2  (intracellular)
   Genes: MetaCyc_GHBZ_994_MONOMER

41. MNXR21425_i, EC 2.1.1.98
   H(+) + diphthine in eEF-2 + S-adenosyl-L-homocysteine <=> S-adenosyl-L-methionine + 2-[3-carboxy-3-(dimethylammonio)propyl]-L-histidine in eEF-2  (intracellular)
   Genes: MetaCyc_GHBZ_994_MONOMER

42. RXN-13826
   precorrin-7: C44H52N4O14 + S-adenosyl-L-methionine <=> precorrin-8X(7-) + S-adenosyl-L-homocysteine + 2 H(+)  (intracellular)
   Genes: MetaCyc_GHBZ_2408_MONOMER

43. RXN-13824
   precorrin-6B + S-adenosyl-L-methionine <=> precorrin-7: C44H52N4O14 + S-adenosyl-L-homocysteine + CO(2) + 3 H(+)  (intracellular)
   Genes: MetaCyc_GHBZ_2408_MONOMER

44. MNXR4115_i, EC 2.1.1.130
   H(+) + precorrin-3A(7-) + S-adenosyl-L-homocysteine <=> S-adenosyl-L-methionine + precorrin-2(7-)  (intracellular)

45. MNXR63613_i, EC 4.99.1.3
   4 H(+) + cobalt-precorrin-2 <=> precorrin-2(7-) + Co(2+)  (intracellular)
   Genes: MetaCyc_GHBZ_1056_MONOMER

46. MNXR61936_i, EC 1.3.1.76
   2 H(+) + NADH(2-) + sirohydrochlorin <=> H(+) + precorrin-2(7-) + NAD(+)  (intracellular)
   Genes: MetaCyc_GHBZ_1253_MONOMER

47. MNXR5286_i, EC 2.1.1.107
   H(+) + 2 S-adenosyl-L-homocysteine + precorrin-2(7-) <=> 2 S-adenosyl-L-methionine + uroporphyrinogen III(8-)  (intracellular)
   Genes: MetaCyc_GHBZ_1126_MONOMER

48. MNXR49698_i, EC 2.1.1.-
   S-adenosyl-L-homocysteine + a methylated methyl acceptor <=> S-adenosyl-L-methionine + a demethylated methyl acceptor  (intracellular)

49. MNXR9219_i, EC 2.1.1.196
   2 H(+) + S-adenosyl-L-methionine + cobalt-precorrin-7 <=> CO(2) + S-adenosyl-L-homocysteine + cobalt-precorrin-8x  (intracellular)
   Genes: MetaCyc_GHBZ_1126_MONOMER

50. MNXR37818_i
   cobalt-precorrin-8x <=> cobyrinate  (intracellular)
   Genes: MetaCyc_GHBZ_2403_MONOMER

51. MNXR63614_i, EC 6.3.5.11
   2 H2O + 2 ATP + 2 L-glutamine zwitterion + cobyrinate <=> 3 H(+) + 2 ADP + 2 L-glutamate + 2 phosphate + cob(II)yrinic acid a,c diamide(4-)  (intracellular)
   Genes: MetaCyc_GHBZ_629_MONOMER or MetaCyc_GHBZ_631_MONOMER or MetaCyc_GHBZ_878_MONOMER or MetaCyc_GHBZ_1033_MONOMER or MetaCyc_GHBZ_1112_MONOMER or MetaCyc_GHBZ_1372_MONOMER

52. MNXR62101_i, EC 1.16.8.1
   3 H(+) + flavin mononucleotide + 2 cob(I)yrinate a,c-diamide <=> FMNH2 + 2 cob(II)yrinic acid a,c diamide(4-)  (intracellular)

53. MNXR23444_i, EC 1.14.99.40
   H(+) + NADH(2-) + FMNH2 + dioxygen <=> 5,6-dimethylbenzimidazole + D-erythrose 4-phosphate(2-) + unknown + NAD(+)  (intracellular)

54. MNXR19554_i, EC 2.7.1.160
   H2O + nicotinamide + ADP ribose 1'',2''-cyclic phosphate + an uncharged tRNA <=> NAD(+) + a 2'-phospho-[ligated tRNA]  (intracellular)
   Genes: MetaCyc_GHBZ_1795_MONOMER

55. MNXR21892_i, EC 6.5.1.-
   diphosphate(3-) + AMP + a 2'-phospho-[ligated tRNA] <=> a 5' half-tRNA molecule with a 2',3' cyclic phosphate on its 3' end + ATP + a 3' half-tRNA molecule with a hydroxyl on its 5' end  (intracellular)

56. MNXR19678_i, EC 3.1.27.9
   a polycistronic tRNA precursor <=> a 5' half-tRNA molecule with a 2',3' cyclic phosphate on its 3' end + a tRNA intron + a 3' half-tRNA molecule with a hydroxyl on its 5' end  (intracellular)
   Genes: MetaCyc_GHBZ_1061_MONOMER

57. MNXR24190_i, EC 6.5.1.-
   a 3' half-tRNA molecule with a hydroxyl on its 5' end <=> a ligated tRNA  (intracellular)
   Genes: MetaCyc_GHBZ_1414_MONOMER

58. MNXR37261_i, EC 1.14.13.83
   H2O + NAD(+) + precorrin-3B <=> H(+) + NADH(2-) + precorrin-3A(7-) + dioxygen  (intracellular)

59. MNXR22349_i
   NADH(2-) + H2O <=> (6R)-6beta-hydroxy-1,4,5,6-tetrahydronicotinamide adenine dinucleotide  (intracellular)

60. MNXR22348_i
   NADH(2-) + H2O <=> (6S)-6beta-hydroxy-1,4,5,6-tetrahydronicotinamide adenine dinucleotide  (intracellular)

61. MNXR63378_i
   NADH(2-) + CO(2) + 2-oxobutanoate <=> β-methyl-D-malate + NAD(+)  (intracellular)
   Genes: MetaCyc_GHBZ_1663_MONOMER

62. MNXR61443_i, EC 1.1.1.178
   H(+) + NADH(2-) + 2-methylacetoacetyl-CoA(4-) <=> 2-methyl-3-hydroxybutyryl-CoA + NAD(+)  (intracellular)

63. MNXR64201_i, EC 4.2.1.17
   H2O + 2-methylbut-2-enoyl-CoA <=> 2-methyl-3-hydroxybutyryl-CoA  (intracellular)

64. MNXR64144_i, EC 1.2.1.-
   H2O + fatty aldehyde + NAD(+) <=> 2 H(+) + NADH(2-) + a 2,3,4-saturated fatty acid  (intracellular)

65. MNXR61858_i, EC 6.2.1.3
   diphosphate(3-) + AMP + a 2,3,4-saturated fatty acyl CoA <=> CoA + ATP + a 2,3,4-saturated fatty acid  (intracellular)
   Genes: MetaCyc_GHBZ_1373_MONOMER

66. MNXR64148_i, EC 1.2.1.-
   H2O + fatty aldehyde + NAD(+) <=> 2 H(+) + NADH(2-) + a straight chain 2,3,4-saturated fatty acid  (intracellular)

67. MNXR64149_i, EC 6.2.1.-
   diphosphate(3-) + AMP + a straight chain 2,3,4-saturated fatty acyl CoA <=> CoA + ATP + a straight chain 2,3,4-saturated fatty acid  (intracellular)
   Genes: MetaCyc_GHBZ_1373_MONOMER

68. RXN66-479
   phytenal: C20H38O + NAD(+) + H2O <=> phytenate: C20H37O2 + NADH(2-) + 2 H(+)  (intracellular)

69. [eIF5A-precursor]-deoxyhypusine:NAD+ oxidoreductase (MNXR60418_i), EC 2.5.1.46
   H(+) + NADH(2-) + an [eIF5A-precursor]-N-(4-aminobutylidene)-lysine <=> an [eIF5A-precursor]-deoxyhypusine + NAD(+)  (intracellular)
   Genes: MetaCyc_GHBZ_1903_MONOMER

70. MNXR19533_i, EC 2.5.1.46
   H(+) + an [eIF5A-precursor]-deoxyhypusine + propane-1,3-diamine <=> spermidine(3+) + an [eIF5A-precursor]-lysine  (intracellular)
   Genes: MetaCyc_GHBZ_1903_MONOMER

71. MNXR62977_i
   an [eIF5A-precursor]-lysine + a [protein]-N-(4-aminobutylidene)-lysine <=> a [protein]-L-lysine + an [eIF5A-precursor]-N-(4-aminobutylidene)-lysine  (intracellular)
   Genes: MetaCyc_GHBZ_1903_MONOMER

72. MNXR62976_i
   H(+) + propane-1,3-diamine + a [protein]-N-(4-aminobutylidene)-lysine <=> N-[(E)-4-ammoniobutylidene]propane-1,3-diaminium + a [protein]-L-lysine  (intracellular)
   Genes: MetaCyc_GHBZ_1903_MONOMER

73. spermidine:NAD+ oxidoreductase (MNXR17329_i), EC 2.5.1.46
   H(+) + NADH(2-) + N-[(E)-4-ammoniobutylidene]propane-1,3-diaminium <=> spermidine(3+) + NAD(+)  (intracellular)
   Genes: MetaCyc_GHBZ_1903_MONOMER

74. MNXR20704_i, EC 1.2.1.3
   H2O + octanal + NAD(+) <=> 2 H(+) + NADH(2-) + octanoate  (intracellular)
   Genes: MetaCyc_GHBZ_1975_MONOMER

75. Dihydrolipoamide:NAD+ oxidoreductase (MNXR55548_i), EC 1.8.1.4
   H(+) + NADH(2-) + lipoamide <=> (R)-dihydrolipoamide + NAD(+)  (intracellular)
   Genes: MetaCyc_GHBZ_1819_MONOMER

76. NADH:hydrogen-peroxide oxidoreductase (MNXR5868_i), EC 1.11.1.1, 1.11.1.2, 1.11.1.5, 1.11.1.6, 1.11.1.7
   2 H2O + NAD(+) <=> H(+) + NADH(2-) + hydrogen peroxide  (intracellular)
   Genes: MetaCyc_GHBZ_1003_MONOMER

77. MNXR61473_i, EC 1.8.1.4
   H(+) + NADH(2-) + a [lipoyl-carrier protein] N6-lipoyl-L-lysine <=> a [lipoyl-carrier protein] N6-dihydrolipoyl-L-lysine + NAD(+)  (intracellular)
   Genes: MetaCyc_GHBZ_1819_MONOMER

78. MNXR23378_i, EC 1.8.1.4
   H(+) + NADH(2-) + a [glycine-cleavage complex H protein] N6-lipoyl-L-lysine <=> a [glycine-cleavage complex H protein] N6-dihydrolipoyl-L-lysine + NAD(+)  (intracellular)

79. MNXR20390_i, EC 2.1.2.10
   a [glycine-cleavage complex H protein] N6-aminomethyldihydrolipoyl-L-lysine + (6S)-5,6,7,8-tetrahydrofolate <=> a [glycine-cleavage complex H protein] N6-dihydrolipoyl-L-lysine + NH4(+) + (6R)-5,10-methylenetetrahydrofolate  (intracellular)

80. R09093 (MNXR18591_i)
   (6R)-5,10-methylenetetrahydrofolate + H2O <=> formaldehyde + (6S)-5,6,7,8-tetrahydrofolate  (intracellular)

81. methanol:hydrogen-peroxide oxidoreductase (MNXR4427_i), EC 1.11.1.21, 1.11.1.6, 1.11.1.7
   2 H2O + formaldehyde <=> methanol + hydrogen peroxide  (intracellular)
   Genes: MBUR_RS02650 [Mbur_0523]

82. MNXR62022_i, EC 3.1.1.61
   methanol + peptidyl-glutamate <=> a protein-L-glutamate--O5-methyl-ester + H2O  (intracellular)
   Genes: MetaCyc_GHBZ_372_MONOMER

83. MNXR61903_i, EC 2.1.1.80
   S-adenosyl-L-methionine + peptidyl-glutamate <=> a protein-L-glutamate--O5-methyl-ester + S-adenosyl-L-homocysteine  (intracellular)
   Genes: MetaCyc_GHBZ_411_MONOMER or MetaCyc_GHBZ_376_MONOMER

84. MNXR17541_i, EC 2.1.1.-
   H(+) + S-adenosyl-L-homocysteine + cobalt-precorrin-7 <=> S-adenosyl-L-methionine + cobalt-precorrin-6B  (intracellular)
   Genes: MetaCyc_GHBZ_1126_MONOMER

85. MNXR1262_i
   H(+) + cobalt-precorrin-6A + NADPH <=> cobalt-precorrin-6B + NADP(+)  (intracellular)

86. RXN-14014
   (S)-2,3,4,5-tetrahydrodipicolinate(2-) + NADP(+) + H2O <=> (4S)-4-hydroxy-2,3,4,5-tetrahydro-(2S)-dipicolinate + NADPH + H(+)  (intracellular)
   Genes: MetaCyc_GHBZ_157_MONOMER

87. MNXR55299_i, EC 1.1.1.302
   H(+) + NADPH + 2,5-diamino-4-hydroxy-6-(5-phosphonatoribosylamino)pyrimidine(3-) <=> NADP(+) + 2,5-diamino-6-(5-phospho-D-ribitylamino)pyrimidin-4(3H)-one  (intracellular)
   Genes: MetaCyc_GHBZ_2400_MONOMER

88. MNXR55300_i, EC 3.5.4.-
   H(+) + H2O + 2,5-diamino-6-(5-phospho-D-ribitylamino)pyrimidin-4(3H)-one <=> 5-amino-6-(5-phospho-D-ribitylamino)uracil + NH4(+)  (intracellular)

89. MNXR24226_i
   H(+) + NH4(+) <=> NH4(+)  (intracellular)

90. MNXR20805_i
   4 H2O + 4-aminobenzoate <=> H(+) + NH4(+) + (-)-3-dehydroquinate  (intracellular)

91. MNXR21397_i, EC 6.3.1.-
   H(+) + diphosphate(3-) + N-acetylmuramoyl-L-alanyl-D-isoglutaminyl-N-(β-D-asparaginyl)-L-lysyl-D-alanyl-D-alanine-diphosphoundecaprenyl-N-acetylglucosamine + AMP <=> N-acetylmuramoyl-L-alanyl-D-isoglutaminyl-N-(β-D-asparatyl)-L-lysyl-D-alanyl-D-alanine-diphosphoundecaprenyl-N-acetylglucosamine + NH4(+) + ATP  (intracellular)
   Genes: MetaCyc_GHBZ_478_MONOMER

92. pyridoxal 5'-phosphate synthase (glutamine hydrolyzing) (MNXR57584_i), EC 4.3.3.6
   H(+) + pyridoxal 5'-phosphate + 4 H2O + phosphate <=> NH4(+) + D-glyceraldehyde 3-phosphate + D-ribose 5-phosphate  (intracellular)
   Genes: MetaCyc_GHBZ_433_MONOMER

93. pyridoxal 5'-phosphate synthase (glutamine hydrolyzing) (MNXR59040_i), EC 4.3.3.6
   H(+) + pyridoxal 5'-phosphate + 3 H2O + L-glutamate + phosphate <=> L-glutamine zwitterion + D-glyceraldehyde 3-phosphate + D-ribose 5-phosphate  (intracellular)
   Genes: MetaCyc_GHBZ_433_MONOMER

94. MNXR63001_i
   L-glutamate + N-acetylglutaminylglutamine amide <=> L-glutamine zwitterion + N-acetylglutaminylglutamine  (intracellular)
   Genes: MetaCyc_GHBZ_434_MONOMER

95. MNXR37090_i, EC 6.3.1.14
   ADP + phosphate + diphthamide in eEF-2 <=> diphthine in eEF-2 + NH4(+) + ATP  (intracellular)

96. R07641 (MNXR1067_i), EC 6.3.4.16, 6.3.5.5
   2 H(+) + carbamoyl phosphate(2-) + 2 ADP + phosphate <=> NH4(+) + 2 ATP + bicarbonate  (intracellular)
   Genes: MetaCyc_GHBZ_888_MONOMER or MetaCyc_GHBZ_889_MONOMER

97. MNXR6776_i, EC 4.1.1.31
   oxaloacetate + phosphate <=> bicarbonate + phosphoenolpyruvate  (intracellular)

98. MNXR62044_i, EC 2.5.1.56
   H2O + N-acetyl-alpha-D-mannosamine + phosphoenolpyruvate <=> phosphate + N-acetylneuraminate  (intracellular)
   Genes: MetaCyc_GHBZ_1617_MONOMER

99. RCH2NH2:oxygen oxidoreductase(deaminating)(flavin-containing) (MNXR56686_i), EC 1.4.3.10, 1.4.3.12, 1.4.3.21, 1.4.3.22, 1.4.3.4, 1.4.3.5, 1.4.3.8
   H2O + dioxygen + an alkylamine <=> H(+) + NH4(+) + hydrogen peroxide + aldehyde  (intracellular)
   Genes: MetaCyc_GHBZ_2080_MONOMER

100. aldehyde:NADP+ oxidoreductase (MNXR7114_i), EC 1.2.1.4, 1.2.1.5
   H2O + aldehyde + NADP(+) <=> 2 H(+) + NADPH + fatty acid anion  (intracellular)
   Genes: MetaCyc_GHBZ_1975_MONOMER

101. N-Acyl-L-aspartate amidohydrolase (MNXR54127_i), EC 3.5.1.15
   H2O + N-acyl-L-aspartic acid <=> L-aspartate(1-) + fatty acid anion  (intracellular)
   Genes: MetaCyc_GHBZ_702_MONOMER

102. Acyl phosphate phosphohydrolase (MNXR6741_i), EC 3.6.1.7
   H(+) + fatty acid anion + phosphate <=> acyl monophosphate + H2O  (intracellular)
   Genes: MetaCyc_GHBZ_1347_MONOMER

103. MNXR20784_i, EC 6.3.4.5
   H(+) + canavaninosuccinate + diphosphate(3-) + AMP <=> O-ureidohomoserine + ATP + L-aspartate(1-)  (intracellular)
   Genes: MetaCyc_GHBZ_890_MONOMER

104. L-aspartate:NADP+ oxidoreductase (deaminating) (MNXR8594_i), EC 1.4.1.21
   H2O + L-aspartate(1-) + NADP(+) <=> H(+) + NH4(+) + oxaloacetate + NADPH  (intracellular)
   Genes: MetaCyc_GHBZ_1710_MONOMER

105. MNXR1241_i
   H(+) + H2O + sulfoethylcysteine <=> H(+) + NH4(+) + pyruvate + coenzyme M  (intracellular)

106. Coenzyme B:coenzyme M:methanophenazine oxidoreductase (MNXR36583_i), EC 1.8.98.1
   coenzyme M + Coenzyme B <=> CoM-S-S-CoB(4-)  (intracellular)
   Genes: hdrB [Mbur_1517] or hdrC [Mbur_1516] or hdrA2 [Mbur_0552]

107. MNXR8196_i, EC 1.8.98.1
   methanophenazine + coenzyme M + coenzyme B(3-) <=> CoM-S-S-CoB(4-) + dihydromethanophenazine  (intracellular)
   Genes: MetaCyc_GHBZ_566_MONOMER or MetaCyc_GHBZ_974_MONOMER or MetaCyc_GHBZ_1545_MONOMER or MetaCyc_GHBZ_1546_MONOMER or MetaCyc_GHBZ_1804_MONOMER or MetaCyc_GHBZ_2487_MONOMER or MetaCyc_GHBZ_2488_MONOMER

108. hydrogen:2-(2,3-dihydropentaprenyloxy)phenazine oxidoreductase (MNXR61038_i), EC 1.12.2.-, 1.12.98.3
   methanophenazine + H2 <=> dihydromethanophenazine  (intracellular)

109. MNXR23058_i
   methanophenazine + a reduced cofactor F420 <=> dihydromethanophenazine + an oxidized factor F420  (intracellular)
   Genes: MetaCyc_GHBZ_1309_MONOMER or MetaCyc_GHBZ_1313_MONOMER or MetaCyc_GHBZ_1315_MONOMER or MetaCyc_GHBZ_1316_MONOMER or MetaCyc_GHBZ_2419_MONOMER

110. MNXR19297_i, EC 1.5.99.9
   H(+) + an oxidized factor F420 + 5,10-methylenetetrahydromethanopterin(3-) <=> a reduced cofactor F420 + 5,10-(methanylylidene)tetrahydromethanopterin(2-)  (intracellular)
   Genes: MetaCyc_GHBZ_945_MONOMER

111. MNXR20547_i, EC 1.5.99.11
   5-methyl-5,6,7,8-tetrahydromethanopterin + an oxidized factor F420 <=> a reduced cofactor F420 + 5,10-methylenetetrahydromethanopterin(3-)  (intracellular)
   Genes: MetaCyc_GHBZ_2420_MONOMER